Pathway: Biosynthesis of amino acids - Polaribacter sp. ALD11
KEGG pathway poa01230
Organism: Polaribacter sp. ALD11 (Prokaryotes > Bacteria > Bacteroidota > Polaribacter)
Genes are placed on KEGG's reference pathway by orthology. The organism may not use every step.
Only part of this genome's gene assignments is listed here.
Class: Pathway map

## Valine/isoleucine biosynthesis, pyruvate => valine / 2-oxobutanoate => isoleucine (module M00019, complete in this genome)
Step 1: Pyruvate => (S)-2-Acetolactate. (S)-2-Acetolactate + CO2 <=> 2 Pyruvate (R00226, EC 2.2.1.6). Catalysed by acetolactate synthase I/II/III large subunit: ilvB (CW731_09005); acetolactate synthase I/III small subunit: ilvN (CW731_09000).
Step 2: (S)-2-Acetolactate <=> 3-Hydroxy-3-methyl-2-oxobutanoic acid (R05071, EC 1.1.1.86). Catalysed by ketol-acid reductoisomerase: CW731_08995.
Step 3: 3-Hydroxy-3-methyl-2-oxobutanoic acid => (R)-2,3-Dihydroxy-3-methylbutanoate. (R)-2,3-Dihydroxy-3-methylbutanoate + NADP+ <=> 3-Hydroxy-3-methyl-2-oxobutanoic acid + NADPH + H+ (R04440, EC 1.1.1.86). Catalysed by ketol-acid reductoisomerase: CW731_08995.
* Alternative to steps 2-3: (S)-2-Acetolactate => (R)-2,3-Dihydroxy-3-methylbutanoate. (R)-2,3-Dihydroxy-3-methylbutanoate + NADP+ <=> (S)-2-Acetolactate + NADPH + H+ (R04439, EC 1.1.1.86). Catalysed by ketol-acid reductoisomerase: CW731_08995.
Step 4: (R)-2,3-Dihydroxy-3-methylbutanoate => 3-Methyl-2-oxobutanoic acid. (R)-2,3-Dihydroxy-3-methylbutanoate <=> 3-Methyl-2-oxobutanoic acid + H2O (R04441, EC 4.2.1.9). Catalysed by dihydroxy-acid dehydratase: ilvD (CW731_09010).
Step 5: 3-Methyl-2-oxobutanoic acid <=> L-Valine. L-Valine + 2-Oxoglutarate <=> 3-Methyl-2-oxobutanoic acid + L-Glutamate (R01214, EC 2.6.1.42). Catalysed by branched-chain amino acid aminotransferase: CW731_05330, CW731_13745.
Step 6: New starting compound: 2-Oxobutanoate => (S)-2-Aceto-2-hydroxybutanoate. Pyruvate + 2-Oxobutanoate <=> (S)-2-Aceto-2-hydroxybutanoate + CO2 (R08648, EC 2.2.1.6). Catalysed by acetolactate synthase I/II/III large subunit: ilvB; acetolactate synthase I/III small subunit: ilvN.
Step 7: (S)-2-Aceto-2-hydroxybutanoate <=> (R)-3-Hydroxy-3-methyl-2-oxopentanoate (R05069, EC 1.1.1.86). Catalysed by ketol-acid reductoisomerase: CW731_08995.
Step 8: (R)-3-Hydroxy-3-methyl-2-oxopentanoate => (R)-2,3-Dihydroxy-3-methylpentanoate. (R)-2,3-Dihydroxy-3-methylpentanoate + NADP+ <=> (R)-3-Hydroxy-3-methyl-2-oxopentanoate + NADPH + H+ (R05068, EC 1.1.1.86). Catalysed by ketol-acid reductoisomerase: CW731_08995.
Step 9: (R)-2,3-Dihydroxy-3-methylpentanoate => (S)-3-Methyl-2-oxopentanoic acid. (R)-2,3-Dihydroxy-3-methylpentanoate <=> (S)-3-Methyl-2-oxopentanoic acid + H2O (R05070, EC 4.2.1.9). Catalysed by dihydroxy-acid dehydratase: ilvD.
Step 10: (S)-3-Methyl-2-oxopentanoic acid <=> L-Isoleucine. L-Isoleucine + 2-Oxoglutarate <=> (S)-3-Methyl-2-oxopentanoic acid + L-Glutamate (R02199, EC 2.6.1.42). Catalysed by branched-chain amino acid aminotransferase: CW731_05330, CW731_13745.

## Lysine biosynthesis, DAP aminotransferase pathway, aspartate => lysine (module M00527, complete in this genome)
Step 1: L-Aspartate => 4-Phospho-L-aspartate. ATP + L-Aspartate <=> ADP + 4-Phospho-L-aspartate (R00480, EC 2.7.2.4). Catalysed by aspartate kinase: CW731_12530; bifunctional aspartokinase / homoserine dehydrogenase 1: CW731_09030, CW731_13060.
Step 2: 4-Phospho-L-aspartate => L-Aspartate 4-semialdehyde. L-Aspartate 4-semialdehyde + Orthophosphate + NADP+ <=> 4-Phospho-L-aspartate + NADPH + H+ (R02291, EC 1.2.1.11). Catalysed by aspartate-semialdehyde dehydrogenase: CW731_09790.
Step 3: L-Aspartate 4-semialdehyde => (2S,4S)-4-Hydroxy-2,3,4,5-tetrahydrodipicolinate. L-Aspartate 4-semialdehyde + Pyruvate <=> (2S,4S)-4-Hydroxy-2,3,4,5-tetrahydrodipicolinate + H2O (R10147, EC 4.3.3.7). Catalysed by 4-hydroxy-tetrahydrodipicolinate synthase: CW731_04990.
Step 4: (2S,4S)-4-Hydroxy-2,3,4,5-tetrahydrodipicolinate => 2,3,4,5-Tetrahydrodipicolinate. 2,3,4,5-Tetrahydrodipicolinate + NAD+ + H2O <=> (2S,4S)-4-Hydroxy-2,3,4,5-tetrahydrodipicolinate + NADH + H+ (R04198, EC 1.17.1.8). Catalysed by 4-hydroxy-tetrahydrodipicolinate reductase: dapB (CW731_06720). Alternatively: 2,3,4,5-Tetrahydrodipicolinate + NADP+ + H2O <=> (2S,4S)-4-Hydroxy-2,3,4,5-tetrahydrodipicolinate + NADPH + H+ (R04199, EC 1.17.1.8). Catalysed by 4-hydroxy-tetrahydrodipicolinate reductase: dapB.
Step 5: 2,3,4,5-Tetrahydrodipicolinate => LL-2,6-Diaminoheptanedioate. LL-2,6-Diaminoheptanedioate + 2-Oxoglutarate <=> 2,3,4,5-Tetrahydrodipicolinate + L-Glutamate + H2O (R07613, EC 2.6.1.83). Catalysed by LL-diaminopimelate aminotransferase: CW731_12605.
Step 6: LL-2,6-Diaminoheptanedioate <=> meso-2,6-Diaminoheptanedioate (R02735, EC 5.1.1.7). Catalysed by diaminopimelate epimerase: CW731_00040.
Step 7: meso-2,6-Diaminoheptanedioate => L-Lysine. meso-2,6-Diaminoheptanedioate <=> L-Lysine + CO2 (R00451, EC 4.1.1.20). Catalysed by diaminopimelate decarboxylase: lysA (CW731_01395).

## Histidine biosynthesis, PRPP => histidine (module M00026, complete in this genome)
Step 1: 5-Phospho-alpha-D-ribose 1-diphosphate => 1-(5-Phospho-D-ribosyl)-ATP. 1-(5-Phospho-D-ribosyl)-ATP + Diphosphate <=> ATP + 5-Phospho-alpha-D-ribose 1-diphosphate (R01071, EC 2.4.2.17). Catalysed by ATP phosphoribosyltransferase: CW731_02325.
Step 2: 1-(5-Phospho-D-ribosyl)-ATP => Phosphoribosyl-AMP. 1-(5-Phospho-D-ribosyl)-ATP + H2O <=> Phosphoribosyl-AMP + Diphosphate (R04035, EC 3.6.1.31). Catalysed by phosphoribosyl-AMP cyclohydrolase / phosphoribosyl-ATP pyrophosphohydrolase: CW731_02365.
Step 3: Phosphoribosyl-AMP => 5-(5-Phospho-D-ribosylaminoformimino)-1-(5-phosphoribosyl)-imidazole-4-carboxamide. Phosphoribosyl-AMP + H2O <=> 5-(5-Phospho-D-ribosylaminoformimino)-1-(5-phosphoribosyl)-imidazole-4-carboxamide (R04037, EC 3.5.4.19). Catalysed by phosphoribosyl-AMP cyclohydrolase / phosphoribosyl-ATP pyrophosphohydrolase: CW731_02365.
Step 4: 5-(5-Phospho-D-ribosylaminoformimino)-1-(5-phosphoribosyl)-imidazole-4-carboxamide <=> N-(5'-Phospho-D-1'-ribulosylformimino)-5-amino-1-(5''-phospho-D-ribosyl)-4-imidazolecarboxamide (R04640, EC 5.3.1.16). Catalysed by phosphoribosylformimino-5-aminoimidazole carboxamide ribotide isomerase: hisA (CW731_02350).
Step 5: N-(5'-Phospho-D-1'-ribulosylformimino)-5-amino-1-(5''-phospho-D-ribosyl)-4-imidazolecarboxamide => D-erythro-1-(Imidazol-4-yl)glycerol 3-phosphate. N-(5'-Phospho-D-1'-ribulosylformimino)-5-amino-1-(5''-phospho-D-ribosyl)-4-imidazolecarboxamide + L-Glutamine <=> D-erythro-1-(Imidazol-4-yl)glycerol 3-phosphate + 1-(5'-Phosphoribosyl)-5-amino-4-imidazolecarboxamide + L-Glutamate (R04558, EC 4.3.2.10). Catalysed by imidazole glycerol-phosphate synthase subunit HisF: CW731_02355; imidazole glycerol-phosphate synthase subunit HisH: hisH (CW731_02345).
Step 6: D-erythro-1-(Imidazol-4-yl)glycerol 3-phosphate => 3-(Imidazol-4-yl)-2-oxopropyl phosphate. D-erythro-1-(Imidazol-4-yl)glycerol 3-phosphate <=> 3-(Imidazol-4-yl)-2-oxopropyl phosphate + H2O (R03457, EC 4.2.1.19). Catalysed by imidazoleglycerol-phosphate dehydratase / histidinol-phosphatase: CW731_02340.
Step 7: 3-(Imidazol-4-yl)-2-oxopropyl phosphate => L-Histidinol phosphate. L-Histidinol phosphate + 2-Oxoglutarate <=> 3-(Imidazol-4-yl)-2-oxopropyl phosphate + L-Glutamate (R03243, EC 2.6.1.9). Catalysed by histidinol-phosphate aminotransferase: hisC (CW731_02335).
Step 8: L-Histidinol phosphate => L-Histidinol. L-Histidinol phosphate + H2O <=> L-Histidinol + Orthophosphate (R03013, EC 3.1.3.15). Catalysed by imidazoleglycerol-phosphate dehydratase / histidinol-phosphatase: CW731_02340.
Step 9: L-Histidinol => L-Histidinal. L-Histidinol + NAD+ <=> L-Histidinal + NADH + H+ (R03012, EC 1.1.1.23). Catalysed by histidinol dehydrogenase: hisD (CW731_02330).
Step 10: L-Histidinal => L-Histidine. L-Histidinal + H2O + NAD+ <=> L-Histidine + NADH + H+ (R01163, EC 1.1.1.23). Catalysed by histidinol dehydrogenase: hisD.

## Tryptophan biosynthesis, chorismate => tryptophan (module M00023, complete in this genome)
Step 1: Chorismate => Anthranilate. Chorismate + Ammonia <=> Anthranilate + Pyruvate + H2O (R00985, EC 4.1.3.27). Catalysed by anthranilate synthase component I: CW731_14475; anthranilate synthase component II: CW731_14480. Alternatively: Chorismate + L-Glutamine <=> Anthranilate + Pyruvate + L-Glutamate (R00986, EC 4.1.3.27). Catalysed by anthranilate synthase component I: CW731_14475; anthranilate synthase component II: CW731_14480.
Step 2: Anthranilate => N-(5-Phospho-D-ribosyl)anthranilate. N-(5-Phospho-D-ribosyl)anthranilate + Diphosphate <=> Anthranilate + 5-Phospho-alpha-D-ribose 1-diphosphate (R01073, EC 2.4.2.18). Catalysed by anthranilate phosphoribosyltransferase: trpD (CW731_14485).
Step 3: N-(5-Phospho-D-ribosyl)anthranilate <=> 1-(2-Carboxyphenylamino)-1-deoxy-D-ribulose 5-phosphate (R03509, EC 5.3.1.24). Catalysed by phosphoribosylanthranilate isomerase: CW731_14495.
Step 4: 1-(2-Carboxyphenylamino)-1-deoxy-D-ribulose 5-phosphate => Indoleglycerol phosphate. 1-(2-Carboxyphenylamino)-1-deoxy-D-ribulose 5-phosphate <=> Indoleglycerol phosphate + CO2 + H2O (R03508, EC 4.1.1.48). Catalysed by indole-3-glycerol phosphate synthase: CW731_14490.
Step 5: Indoleglycerol phosphate => L-Tryptophan. L-Serine + Indoleglycerol phosphate <=> L-Tryptophan + D-Glyceraldehyde 3-phosphate + H2O (R02722, EC 4.2.1.20). Catalysed by tryptophan synthase alpha chain: CW731_14510; tryptophan synthase beta chain: trpB (CW731_14500).

## Glycolysis, core module involving three-carbon compounds (module M00002, complete in this genome)
Step 1: Glycerone phosphate <=> D-Glyceraldehyde 3-phosphate. D-Glyceraldehyde 3-phosphate <=> Glycerone phosphate (R01015, EC 5.3.1.1). Catalysed by triosephosphate isomerase (TIM): CW731_08275.
Step 2: D-Glyceraldehyde 3-phosphate <=> 3-Phospho-D-glyceroyl phosphate. D-Glyceraldehyde 3-phosphate + Orthophosphate + NAD+ <=> 3-Phospho-D-glyceroyl phosphate + NADH + H+ (R01061, EC 1.2.1.12). Catalysed by glyceraldehyde 3-phosphate dehydrogenase (phosphorylating): CW731_00050, gap (CW731_15080).
Step 3: 3-Phospho-D-glyceroyl phosphate <=> 3-Phospho-D-glycerate. ATP + 3-Phospho-D-glycerate <=> ADP + 3-Phospho-D-glyceroyl phosphate (R01512, EC 2.7.2.3). Catalysed by phosphoglycerate kinase: pgk (CW731_09860).
Step 4: 3-Phospho-D-glycerate <=> 2-Phospho-D-glycerate. 2-Phospho-D-glycerate <=> 3-Phospho-D-glycerate (R01518, EC 5.4.2.12). Catalysed by 2,3-bisphosphoglycerate-independent phosphoglycerate mutase: CW731_08610.
Step 5: 2-Phospho-D-glycerate <=> Phosphoenolpyruvate. 2-Phospho-D-glycerate <=> Phosphoenolpyruvate + H2O (R00658, EC 4.2.1.11). Catalysed by enolase 1/2/3: CW731_14925.
Step 6: Phosphoenolpyruvate => Pyruvate. ATP + Pyruvate <=> ADP + Phosphoenolpyruvate (R00200, EC 2.7.1.40). Catalysed by pyruvate kinase: pyk (CW731_10345).

## Threonine biosynthesis, aspartate => homoserine => threonine (module M00018, complete in this genome)
Step 1: L-Aspartate => 4-Phospho-L-aspartate. Reaction R00480 (CW731_12530, CW731_09030, CW731_13060), as in step 1 of module M00527.
Step 2: 4-Phospho-L-aspartate => L-Aspartate 4-semialdehyde. Reaction R02291 (CW731_09790), as in step 2 of module M00527.
Step 3: L-Aspartate 4-semialdehyde => L-Homoserine. L-Homoserine + NAD+ <=> L-Aspartate 4-semialdehyde + NADH + H+ (R01773, EC 1.1.1.3). Catalysed by bifunctional aspartokinase / homoserine dehydrogenase 1: CW731_09030, CW731_13060. Alternatively: L-Homoserine + NADP+ <=> L-Aspartate 4-semialdehyde + NADPH + H+ (R01775, EC 1.1.1.3). Catalysed by bifunctional aspartokinase / homoserine dehydrogenase 1: CW731_09030, CW731_13060.
Step 4: L-Homoserine => O-Phospho-L-homoserine. ATP + L-Homoserine <=> ADP + O-Phospho-L-homoserine (R01771, EC 2.7.1.39). Catalysed by homoserine kinase: CW731_09035.
Step 5: O-Phospho-L-homoserine => L-Threonine. O-Phospho-L-homoserine + H2O <=> L-Threonine + Orthophosphate (R01466, EC 4.2.3.1). Catalysed by threonine synthase: CW731_09040.

## Pentose phosphate pathway, non-oxidative phase, fructose-6P => ribose-5P (module M00007, complete in this genome)
Step 1: D-Fructose 6-phosphate + D-Glyceraldehyde 3-phosphate <=> D-Erythrose 4-phosphate + D-Xylulose 5-phosphate (R01067, EC 2.2.1.1). Catalysed by transketolase: CW731_01635, CW731_03135.
Step 2: D-Erythrose 4-phosphate + D-Fructose 6-phosphate <=> Sedoheptulose 7-phosphate + D-Glyceraldehyde 3-phosphate. Sedoheptulose 7-phosphate + D-Glyceraldehyde 3-phosphate <=> D-Erythrose 4-phosphate + D-Fructose 6-phosphate (R08575, EC 2.2.1.2). Catalysed by transaldolase: fsa (CW731_06020).
Step 3: Sedoheptulose 7-phosphate + D-Glyceraldehyde 3-phosphate <=> D-Ribose 5-phosphate + D-Xylulose 5-phosphate (R01641, EC 2.2.1.1). Catalysed by transketolase: CW731_01635, CW731_03135.
Step 4: D-Xylulose 5-phosphate <=> D-Ribulose 5-phosphate. D-Ribulose 5-phosphate <=> D-Xylulose 5-phosphate (R01529, EC 5.1.3.1). Catalysed by ribulose-phosphate 3-epimerase: CW731_12860.
Step 5: D-Ribulose 5-phosphate <=> D-Ribose 5-phosphate. D-Ribose 5-phosphate <=> D-Ribulose 5-phosphate (R01056, EC 5.3.1.6). Catalysed by ribose 5-phosphate isomerase B: rpiB (CW731_10875).

## Isoleucine biosynthesis, pyruvate => 2-oxobutanoate (module M00535, complete in this genome)
Step 1: Pyruvate => (R)-2-Methylmalate. Acetyl-CoA + Pyruvate + H2O <=> (R)-2-Methylmalate + CoA (R07399, EC 2.3.3.21). Catalysed by (R)-citramalate synthase: CW731_01970.
Step 2: (R)-2-Methylmalate => 2-Methylmaleate. (R)-2-Methylmalate <=> 2-Methylmaleate + H2O (R03896, EC 4.2.1.35). Catalysed by 3-isopropylmalate/(R)-2-methylmalate dehydratase large subunit: leuC (CW731_01960); 3-isopropylmalate/(R)-2-methylmalate dehydratase small subunit: leuD (CW731_01965).
Step 3: 2-Methylmaleate => D-erythro-3-Methylmalate. 2-Methylmaleate + H2O <=> D-erythro-3-Methylmalate (R03898, EC 4.2.1.35). Catalysed by 3-isopropylmalate/(R)-2-methylmalate dehydratase large subunit: leuC; 3-isopropylmalate/(R)-2-methylmalate dehydratase small subunit: leuD.
Step 4: D-erythro-3-Methylmalate => 2-Oxobutanoate. 2-Oxobutanoate + CO2 + NADH + H+ <=> D-erythro-3-Methylmalate + NAD+ (R00994, EC 1.1.1.85). Catalysed by 3-isopropylmalate dehydrogenase: leuB (CW731_01975), leuB (CW731_09015).

## Citrate cycle, first carbon oxidation, oxaloacetate => 2-oxoglutarate (module M00010, complete in this genome)
Step 1: Oxaloacetate + Acetyl-CoA => Citrate. Citrate + CoA <=> Acetyl-CoA + H2O + Oxaloacetate (R00351, EC 2.3.3.1). Catalysed by citrate synthase: gltA (CW731_14930).
Step 2: Citrate => Isocitrate. Citrate <=> cis-Aconitate + H2O (R01325, EC 4.2.1.3). Catalysed by aconitate hydratase: CW731_01490. Then: Isocitrate <=> cis-Aconitate + H2O (R01900, EC 4.2.1.3). Catalysed by aconitate hydratase: CW731_01490. Alternatively: Citrate <=> Isocitrate (R01324, EC 4.2.1.3). Catalysed by aconitate hydratase: CW731_01490.
Step 3: Isocitrate => 2-Oxoglutarate. Isocitrate + NADP+ <=> Oxalosuccinate + NADPH + H+ (R01899, EC 1.1.1.42). Catalysed by isocitrate dehydrogenase: CW731_15390. Then: Oxalosuccinate <=> 2-Oxoglutarate + CO2 (R00268, EC 1.1.1.42). Catalysed by isocitrate dehydrogenase: CW731_15390. Alternatively: Isocitrate + NADP+ <=> 2-Oxoglutarate + CO2 + NADPH + H+ (R00267, EC 1.1.1.42). Catalysed by isocitrate dehydrogenase: CW731_15390.

## Proline biosynthesis, glutamate => proline (module M00015, complete in this genome)
Step 1: L-Glutamate => L-Glutamyl 5-phosphate. ATP + L-Glutamate <=> ADP + L-Glutamyl 5-phosphate (R00239, EC 2.7.2.11). Catalysed by glutamate 5-kinase: proB (CW731_01010).
Step 2: L-Glutamyl 5-phosphate => L-Glutamate 5-semialdehyde. L-Glutamate 5-semialdehyde + Orthophosphate + NADP+ <=> L-Glutamyl 5-phosphate + NADPH + H+ (R03313, EC 1.2.1.41). Catalysed by glutamate-5-semialdehyde dehydrogenase: CW731_01005.
Step 3: L-Glutamate 5-semialdehyde => (S)-1-Pyrroline-5-carboxylate. L-Glutamate 5-semialdehyde <=> (S)-1-Pyrroline-5-carboxylate + H2O (R03314). Non-enzymatic.
Step 4: (S)-1-Pyrroline-5-carboxylate => L-Proline. L-Proline + NADP+ <=> (S)-1-Pyrroline-5-carboxylate + NADPH + H+ (R01251, EC 1.5.1.2). Catalysed by pyrroline-5-carboxylate reductase: CW731_01015, proC (CW731_04215).

## Lysine biosynthesis, succinyl-DAP pathway, aspartate => lysine (module M00016, partly present)
Step 1: L-Aspartate => 4-Phospho-L-aspartate. Reaction R00480 (CW731_12530, CW731_09030, CW731_13060), as in step 1 of module M00527.
Step 2: 4-Phospho-L-aspartate => L-Aspartate 4-semialdehyde. Reaction R02291 (CW731_09790), as in step 2 of module M00527.
Step 3: L-Aspartate 4-semialdehyde => (2S,4S)-4-Hydroxy-2,3,4,5-tetrahydrodipicolinate. Reaction R10147 (CW731_04990), as in step 3 of module M00527.
Step 4: (2S,4S)-4-Hydroxy-2,3,4,5-tetrahydrodipicolinate => 2,3,4,5-Tetrahydrodipicolinate. Reaction R04198 (dapB), as in step 4 of module M00527. Alternatively: Reaction R04199 (dapB), as in step 4 of module M00527.
Step 5: 2,3,4,5-Tetrahydrodipicolinate => N-Succinyl-2-L-amino-6-oxoheptanedioate. Succinyl-CoA + 2,3,4,5-Tetrahydrodipicolinate + H2O <=> CoA + N-Succinyl-2-L-amino-6-oxoheptanedioate (R04365, EC 2.3.1.117). Catalysed by 2,3,4,5-tetrahydropyridine-2,6-dicarboxylate N-succinyltransferase: CW731_06085.
Step 6: N-Succinyl-2-L-amino-6-oxoheptanedioate => N-Succinyl-LL-2,6-diaminoheptanedioate. N-Succinyl-LL-2,6-diaminoheptanedioate + 2-Oxoglutarate <=> N-Succinyl-2-L-amino-6-oxoheptanedioate + L-Glutamate (R04475, EC 2.6.1.17). Catalysed by acetylornithine/N-succinyldiaminopimelate aminotransferase: CW731_01515, CW731_04220.
Step 7: N-Succinyl-LL-2,6-diaminoheptanedioate => LL-2,6-Diaminoheptanedioate. Reaction R02734.
Step 8: LL-2,6-Diaminoheptanedioate => meso-2,6-Diaminoheptanedioate. Reaction R02735 (CW731_00040), as in step 6 of module M00527.
Step 9: meso-2,6-Diaminoheptanedioate => L-Lysine. Reaction R00451 (lysA), as in step 7 of module M00527.

## Methionine biosynthesis, aspartate => homoserine => methionine (module M00017, partly present)
Step 1: L-Aspartate => 4-Phospho-L-aspartate. Reaction R00480 (CW731_12530, CW731_09030, CW731_13060), as in step 1 of module M00527.
Step 2: 4-Phospho-L-aspartate => L-Aspartate 4-semialdehyde. Reaction R02291 (CW731_09790), as in step 2 of module M00527.
Step 3: L-Aspartate 4-semialdehyde => L-Homoserine. Reaction R01773 (CW731_09030, CW731_13060), as in step 3 of module M00018. Alternatively: Reaction R01775 (CW731_09030, CW731_13060), as in step 3 of module M00018.
Step 4: L-Homoserine => O-Succinyl-L-homoserine. Reaction R01777.
Step 5: O-Succinyl-L-homoserine => L-Cystathionine. Reaction R03260.
Step 6: From the product of step 3: L-Homoserine => O-Phospho-L-homoserine. Reaction R01771 (CW731_09035), as in step 4 of module M00018.
Step 7: O-Phospho-L-homoserine => L-Cystathionine. Reaction R13363.
Step 8: L-Cystathionine => L-Homocysteine. L-Cystathionine + H2O <=> L-Homocysteine + Ammonia + Pyruvate (R01286, EC 4.4.1.13). Catalysed by cysteine-S-conjugate beta-lyase: CW731_03745, CW731_08320.
Step 9: L-Homocysteine => L-Methionine. 5-Methyltetrahydrofolate + L-Homocysteine <=> Tetrahydrofolate + L-Methionine (R00946, EC 2.1.1.13). Catalysed by 5-methyltetrahydrofolate--homocysteine methyltransferase: CW731_13135, metH (CW731_13140).

## Arginine biosynthesis, glutamate => acetylcitrulline => arginine (module M00845, partly present)
Step 1: L-Glutamate => N-Acetyl-L-glutamate. Reaction R00259.
Step 2: N-Acetyl-L-glutamate => N-Acetyl-L-glutamate 5-phosphate. ATP + N-Acetyl-L-glutamate <=> ADP + N-Acetyl-L-glutamate 5-phosphate (R02649, EC 2.7.2.8). Catalysed by acetylglutamate kinase: argB (CW731_04230).
Step 3: N-Acetyl-L-glutamate 5-phosphate => N-Acetyl-L-glutamate 5-semialdehyde. N-Acetyl-L-glutamate 5-semialdehyde + Orthophosphate + NADP+ <=> N-Acetyl-L-glutamate 5-phosphate + NADPH + H+ (R03443, EC 1.2.1.38). Catalysed by N-acetyl-gamma-glutamyl-phosphate reductase: CW731_04210.
Step 4: N-Acetyl-L-glutamate 5-semialdehyde => N-Acetylornithine. N-Acetylornithine + 2-Oxoglutarate <=> N-Acetyl-L-glutamate 5-semialdehyde + L-Glutamate (R02283, EC 2.6.1.11). Catalysed by acetylornithine/N-succinyldiaminopimelate aminotransferase: CW731_01515, CW731_04220.
Step 5: N-Acetylornithine + Carbamoyl phosphate => N-Acetyl-L-citrulline. Reaction R07245.
Step 6: N-Acetyl-L-citrulline => L-Citrulline. N-Acetyl-L-citrulline + H2O <=> Acetate + L-Citrulline (R09107, EC 3.5.1.16). Catalysed by acetylornithine deacetylase: CW731_04235.
Step 7: L-Citrulline + L-Aspartate => N-(L-Arginino)succinate. ATP + L-Citrulline + L-Aspartate <=> AMP + Diphosphate + N-(L-Arginino)succinate (R01954, EC 6.3.4.5). Catalysed by argininosuccinate synthase: CW731_04205.
Step 8: N-(L-Arginino)succinate => L-Arginine + Fumarate. N-(L-Arginino)succinate <=> Fumarate + L-Arginine (R01086, EC 4.3.2.1). Catalysed by argininosuccinate lyase: argH (CW731_04240).

## Shikimate pathway, phosphoenolpyruvate + erythrose-4P => chorismate (module M00022, partly present)
Step 1: Phosphoenolpyruvate + D-Erythrose 4-phosphate => 2-Dehydro-3-deoxy-D-arabino-heptonate 7-phosphate. Reaction R01826.
Step 2: 2-Dehydro-3-deoxy-D-arabino-heptonate 7-phosphate => 3-Dehydroquinate. 2-Dehydro-3-deoxy-D-arabino-heptonate 7-phosphate <=> 3-Dehydroquinate + Orthophosphate (R03083, EC 4.2.3.4). Catalysed by 3-dehydroquinate synthase: aroB (CW731_01770).
Step 3: 3-Dehydroquinate => 3-Dehydroshikimate. 3-Dehydroquinate <=> 3-Dehydroshikimate + H2O (R03084, EC 4.2.1.10). Catalysed by 3-dehydroquinate dehydratase II: aroQ (CW731_03555).
Step 4: 3-Dehydroshikimate => Shikimate. Reaction R02413.
Step 5: Shikimate => Shikimate 3-phosphate. ATP + Shikimate <=> ADP + Shikimate 3-phosphate (R02412, EC 2.7.1.71). Catalysed by shikimate kinase: CW731_03160.
Step 6: Shikimate 3-phosphate => 5-O-(1-Carboxyvinyl)-3-phosphoshikimate. Phosphoenolpyruvate + Shikimate 3-phosphate <=> Orthophosphate + 5-O-(1-Carboxyvinyl)-3-phosphoshikimate (R03460, EC 2.5.1.19). Catalysed by 3-phosphoshikimate 1-carboxyvinyltransferase: CW731_14080.
Step 7: 5-O-(1-Carboxyvinyl)-3-phosphoshikimate => Chorismate. 5-O-(1-Carboxyvinyl)-3-phosphoshikimate <=> Chorismate + Orthophosphate (R01714, EC 4.2.3.5). Catalysed by chorismate synthase: CW731_06510.

## Phenylalanine biosynthesis, chorismate => phenylpyruvate => phenylalanine (module M00024, partly present)
Step 1: Chorismate <=> Prephenate (R01715, EC 5.4.99.5). Catalysed by chorismate mutase: CW731_12615.
Step 2: Prephenate => Phenylpyruvate. Prephenate <=> Phenylpyruvate + H2O + CO2 (R01373, EC 4.2.1.51). Catalysed by prephenate dehydratase: CW731_12600.
Step 3: Phenylpyruvate => L-Phenylalanine. L-Phenylalanine + 2-Oxoglutarate <=> Phenylpyruvate + L-Glutamate (R00694, EC 2.6.1.1, 2.6.1.9). Catalysed by aspartate aminotransferase: CW731_00840, CW731_14310; histidinol-phosphate aminotransferase: hisC.

## Tyrosine biosynthesis, chorismate => HPP => tyrosine (module M00025, partly present)
Step 1: Chorismate => Prephenate. Reaction R01715 (CW731_12615), as in step 1 of module M00024.
Step 2: Prephenate => 3-(4-Hydroxyphenyl)pyruvate. Prephenate + NAD+ <=> 3-(4-Hydroxyphenyl)pyruvate + CO2 + NADH + H+ (R01728, EC 1.3.1.12). Catalysed by prephenate dehydrogenase: CW731_12610.
Step 3: 3-(4-Hydroxyphenyl)pyruvate => L-Tyrosine. L-Tyrosine + 2-Oxoglutarate <=> 3-(4-Hydroxyphenyl)pyruvate + L-Glutamate (R00734, EC 2.6.1.1, 2.6.1.9). Catalysed by aspartate aminotransferase: CW731_00840, CW731_14310; histidinol-phosphate aminotransferase: hisC.

## Serine biosynthesis, glycerate-3P => serine (module M00020, partly present)
Step 1: 3-Phospho-D-glycerate <=> 3-Phosphonooxypyruvate. 3-Phospho-D-glycerate + NAD+ <=> 3-Phosphonooxypyruvate + NADH + H+ (R01513, EC 1.1.1.95). Catalysed by D-3-phosphoglycerate dehydrogenase / 2-oxoglutarate reductase: CW731_01270, CW731_07340, CW731_10785.
Step 2: 3-Phosphonooxypyruvate <=> O-Phospho-L-serine. O-Phospho-L-serine + 2-Oxoglutarate <=> 3-Phosphonooxypyruvate + L-Glutamate (R04173, EC 2.6.1.52). Catalysed by phosphoserine aminotransferase: CW731_01275.
Step 3: O-Phospho-L-serine => L-Serine. Reaction R00582.

## Formaldehyde assimilation, ribulose monophosphate pathway (module M00345, partly present)
Step 1: D-Ribulose 5-phosphate + Formaldehyde <=> D-arabino-Hex-3-ulose 6-phosphate. Reaction R05338.
Step 2: D-arabino-Hex-3-ulose 6-phosphate <=> D-Fructose 6-phosphate. Reaction R05339.
Step 3: D-Fructose 6-phosphate <=> D-Fructose 1,6-bisphosphate. ATP + D-Fructose 6-phosphate <=> ADP + D-Fructose 1,6-bisphosphate (R00756, EC 2.7.1.11). Catalysed by 6-phosphofructokinase 1: pfkA (CW731_15075).
Step 4: D-Fructose 1,6-bisphosphate <=> D-Glyceraldehyde 3-phosphate. D-Fructose 1,6-bisphosphate <=> Glycerone phosphate + D-Glyceraldehyde 3-phosphate (R01068, EC 4.1.2.13). Catalysed by fructose-bisphosphate aldolase, class II: CW731_08705.

## Further reactions
* L-Threonine => 2-Oxobutanoate. L-Threonine <=> 2-Oxobutanoate + Ammonia (R00996, EC 4.3.1.19). Catalysed by threonine dehydratase: CW731_08990.
* L-Methionine => S-Adenosyl-L-methionine. Orthophosphate + Diphosphate + S-Adenosyl-L-methionine <=> ATP + L-Methionine + H2O (R00177, EC 2.5.1.6). Catalysed by S-adenosylmethionine synthetase: CW731_13050.
* N-Acetylornithine => L-Ornithine. N-Acetylornithine + H2O <=> Acetate + L-Ornithine (R00669, EC 3.5.1.16). Catalysed by acetylornithine deacetylase: CW731_04235.
* L-Arogenate => L-Phenylalanine. L-Arogenate <=> L-Phenylalanine + H2O + CO2 (R00691, EC 4.2.1.51). Catalysed by prephenate dehydratase: CW731_12600.
* L-Serine => O-Acetyl-L-serine. L-Serine + Acetyl-CoA <=> O-Acetyl-L-serine + CoA (R00586, EC 2.3.1.30). Catalysed by serine O-acetyltransferase: CW731_13125.
* L-Serine + L-Homocysteine => L-Cystathionine. L-Serine + L-Homocysteine <=> L-Cystathionine + H2O (R01290, EC 4.2.1.22). Catalysed by cystathionine beta-synthase: CW731_00795, CW731_02315.
* D-Ribose 5-phosphate => 5-Phospho-alpha-D-ribose 1-diphosphate. ATP + D-Ribose 5-phosphate <=> AMP + 5-Phospho-alpha-D-ribose 1-diphosphate (R01049, EC 2.7.6.1). Catalysed by ribose-phosphate pyrophosphokinase: CW731_10065.
* Pyruvate => Oxaloacetate. ATP + Pyruvate + HCO3- <=> ADP + Orthophosphate + Oxaloacetate (R00344, EC 6.4.1.1). Catalysed by pyruvate carboxylase: CW731_14165.
* 3-Methyl-2-oxobutanoic acid => alpha-Isopropylmalate. alpha-Isopropylmalate + CoA <=> Acetyl-CoA + 3-Methyl-2-oxobutanoic acid + H2O (R01213, EC 2.3.3.13). Catalysed by 2-isopropylmalate synthase: CW731_09020.
* alpha-Isopropylmalate => (2R,3S)-3-Isopropylmalate. (2R,3S)-3-Isopropylmalate <=> alpha-Isopropylmalate (R10170, EC 4.2.1.33). Catalysed by 3-isopropylmalate/(R)-2-methylmalate dehydratase large subunit: leuC; 3-isopropylmalate/(R)-2-methylmalate dehydratase small subunit: leuD.
* (2R,3S)-3-Isopropylmalate => 4-Methyl-2-oxopentanoate. (2R,3S)-3-Isopropylmalate + NAD+ <=> 4-Methyl-2-oxopentanoate + CO2 + NADH + H+ (R10052, EC 1.1.1.85). Catalysed by 3-isopropylmalate dehydrogenase: leuB.
* L-Aspartate <=> Oxaloacetate. L-Aspartate + 2-Oxoglutarate <=> Oxaloacetate + L-Glutamate (R00355, EC 2.6.1.1). Catalysed by aspartate aminotransferase: CW731_00840, CW731_14310.
* L-Glutamate => L-Glutamine. ATP + L-Glutamate + Ammonia <=> ADP + Orthophosphate + L-Glutamine (R00253, EC 6.3.1.2). Catalysed by glutamine synthetase: CW731_08230, CW731_08235.
* L-Glutamine => L-Glutamate. 2 L-Glutamate + NADP+ <=> L-Glutamine + 2-Oxoglutarate + NADPH + H+ (R00114, EC 1.4.1.13). Catalysed by glutamate synthase (NADPH) large chain: CW731_08100; glutamate synthase (NADPH) small chain: gltD (CW731_08105).
* L-Threonine <=> Glycine. L-Threonine <=> Glycine + Acetaldehyde (R00751, EC 4.1.2.48). Catalysed by threonine aldolase: CW731_04290.
* Glycine <=> L-Serine. 5,10-Methylenetetrahydrofolate + Glycine + H2O <=> Tetrahydrofolate + L-Serine (R00945, EC 2.1.2.1). Catalysed by glycine hydroxymethyltransferase: glyA (CW731_02445).
* L-Serine => Pyruvate. L-Serine <=> Pyruvate + Ammonia (R00220, EC 4.3.1.17, 4.3.1.19). Catalysed by L-serine dehydratase: CW731_07180; threonine dehydratase: CW731_08990.
* (S)-1-Pyrroline-5-carboxylate => L-Proline. L-Proline + NAD+ <=> (S)-1-Pyrroline-5-carboxylate + NADH + H+ (R01248, EC 1.5.1.2). Catalysed by pyrroline-5-carboxylate reductase: CW731_01015, proC.
* L-Phenylalanine => L-Tyrosine. Tetrahydrobiopterin + L-Phenylalanine + Oxygen <=> Dihydrobiopterin + L-Tyrosine + H2O (R01795, EC 1.14.16.1). Catalysed by phenylalanine-4-hydroxylase: CW731_08605.
* O-Acetyl-L-serine => S-Sulfo-L-cysteine. O-Acetyl-L-serine + Thiosulfate <=> S-Sulfo-L-cysteine + Acetate (R03132, EC 2.5.1.144). Catalysed by S-sulfo-L-cysteine synthase (O-acetyl-L-serine-dependent): cysM (CW731_13130).
* L-Histidinol => L-Histidine. L-Histidinol + 2 NAD+ + H2O <=> L-Histidine + 2 NADH + 2 H+ (R01158, EC 1.1.1.23). Catalysed by histidinol dehydrogenase: hisD.
* L-Leucine <=> 4-Methyl-2-oxopentanoate. L-Leucine + 2-Oxoglutarate <=> 4-Methyl-2-oxopentanoate + L-Glutamate (R01090, EC 2.6.1.42). Catalysed by branched-chain amino acid aminotransferase: CW731_05330, CW731_13745.

## Modules complete in this genome
* Lysine biosynthesis, DAP aminotransferase pathway, aspartate => lysine (M00527)
* Valine/isoleucine biosynthesis, pyruvate => valine / 2-oxobutanoate => isoleucine (M00019)
* Tryptophan biosynthesis, chorismate => tryptophan (M00023)
* Histidine biosynthesis, PRPP => histidine (M00026)
* Citrate cycle, first carbon oxidation, oxaloacetate => 2-oxoglutarate (M00010)
* Glycolysis, core module involving three-carbon compounds (M00002)
* PRPP biosynthesis, ribose-5P => PRPP (M00005)
* Pentose phosphate pathway, non-oxidative phase, fructose-6P => ribose-5P (M00007)
* Proline biosynthesis, glutamate => proline (M00015)
* Threonine biosynthesis, aspartate => homoserine => threonine (M00018)
* Isoleucine biosynthesis, pyruvate => 2-oxobutanoate (M00535)
* Isoleucine biosynthesis, threonine => 2-oxobutanoate => isoleucine (M00570)
* Leucine biosynthesis, 2-oxoisovalerate => 2-oxoisocaproate (M00432)
